Respiration in Lactobacillus plantarum ERR2221349
Subsystem of AGORA2 Lactobacillus plantarum ERR2221349, a genome-scale metabolic model of Lactobacillus plantarum ERR2221349, version 2.01. It holds 7 reactions and 11 genes.
Reactions are grouped by the subsystem they have in other AGORA2 strains.

1. ATP synthase (four protons for one ATP), EC 3.6.3.14
   ADP [cytoplasm] + 4 proton [extracellular] + hydrogenphosphate [cytoplasm] → ATP [cytoplasm] + Water [cytoplasm] + 3 proton [cytoplasm]
   Genes: ERR2221349.contigs.RAST.CDS.3314 and ERR2221349.contigs.RAST.CDS.3316 and unknown genes and ERR2221349.contigs.RAST.CDS.3315 and unknown gene and ERR2221349.contigs.RAST.CDS.3313 and unknown gene and ERR2221349.contigs.RAST.CDS.3312

2. cytochrome oxidase bd (ubiquinol-8: 2 protons), EC 1.10.3.14
   2 proton [cytoplasm] + 0.5 O2 [cytoplasm] + Ubiquinol-8 [cytoplasm] → Water [cytoplasm] + 2 proton [extracellular] + Ubiquinone-8 [cytoplasm]
   Genes: (ERR2221349.contigs.RAST.CDS.2440 and ERR2221349.contigs.RAST.CDS.2439) or unknown genes and ERR2221349.contigs.RAST.CDS.2438 and unknown genes and ERR2221349.contigs.RAST.CDS.2437)

3. hydrogenase (ubiquinone-8: 2 protons), EC 1.12.99.6
   Hydrogen [cytoplasm] + 2 proton [cytoplasm] + Ubiquinone-8 [cytoplasm] → 2 proton [extracellular] + Ubiquinol-8 [cytoplasm]
   Genes: unknown genes and ERR2221349.contigs.RAST.CDS.2440 and unknown genes

4. NADH dehydrogenase (ubiquinone-8 ), EC 1.6.5.3
   proton + Nicotinamide adenine dinucleotide - reduced + Ubiquinone-8 → Nicotinamide adenine dinucleotide + Ubiquinol-8  (cytoplasm)
   Genes: ERR2221349.contigs.RAST.CDS.1124 or ERR2221349.contigs.RAST.CDS.2513

5. NADH dehydrogenase (demethylmenaquinone-8 & 0 protons), EC 1.6.5.3
   2-Demethylmenaquinone 8 + proton + Nicotinamide adenine dinucleotide - reduced → 2-Demethylmenaquinol 8 + Nicotinamide adenine dinucleotide  (cytoplasm)
   Genes: ERR2221349.contigs.RAST.CDS.1124 or ERR2221349.contigs.RAST.CDS.2513

6. cytochrome oxidase bd (menaquinol-8: 2 protons), EC 1.10.3.12
   2 proton [cytoplasm] + Menaquinol 8 [cytoplasm] + 0.5 O2 [cytoplasm] → Water [cytoplasm] + 2 proton [extracellular] + Menaquinone 8 [cytoplasm]
   Genes: ERR2221349.contigs.RAST.CDS.2440 or ERR2221349.contigs.RAST.CDS.2439

7. NADH dehydrogenase (menaquinone-8 & 0 protons), EC 1.6.5.3
   proton + Menaquinone 8 + Nicotinamide adenine dinucleotide - reduced → Menaquinol 8 + Nicotinamide adenine dinucleotide  (cytoplasm)
   Genes: ERR2221349.contigs.RAST.CDS.1124 or ERR2221349.contigs.RAST.CDS.2513